One subsystem of AGORA2 Streptococcus agalactiae GB00965, a genome-scale metabolic model of Streptococcus agalactiae GB00965, version 2.01: 18 reactions and 23 genes.

- D-Arabinonate ⇌ 2-Dehydro-3-deoxy-D-xylonate + H2O in the cytosol. D-Arabinonate hydro-lyase, encoded by WP_001270883.1.
- L-arabinitol + NADP+ ⇌ L-arabinose + H+ + NADPH in the cytosol. L-arabinitol:NADP oxidoreductase (EC 1.1.1.21), encoded by SAG0373_RS0108575. MetaNetX MNXR757.
- L-arabinose ⇌ L-Ribulose in the cytosol. L-arabinose isomerase (EC 5.3.1.4), encoded by SAG0373_RS0109540 or SAG0373_RS0109370 or WP_001294263.1. MetaNetX MNXR5440.
- 2-Deoxy-D-gluconate + NAD+ ⇌ 3-Dehydro-2-deoxy-D-gluconate + H+ + NADH in the cytosol. 2-deoxy-D-gluconate 3-dehydrogenase, encoded by SAG0373_RS0107830.
- D-gluconate + NAD+ ⇌ 5-Dehydro-D-gluconate + H+ + NADH in the cytosol. D-Gluconate:NAD+ 5-oxidoreductase, encoded by WP_000139169.1.
- ATP + D-Galacturonate ⇌ ADP + D-Galacturonate 1-phosphate in the cytosol. ATP:D-galacturonate 1-phosphotransferase, encoded by WP_001227821.1.
- D-glucuronate ⇌ D-Fructuronate in the cytosol. glucuronate isomerase (D-glucuronate) (EC 5.3.1.12), encoded by WP_000143781.1 or SAG0373_RS0100265. MetaNetX MNXR2849.
- D-Mannonate + NAD+ ⇌ D-Fructuronate + H+ + NADH in the cytosol. Mannonate oxidoreductase (EC 1.1.1.57), encoded by SAG0373_RS0100275. MetaNetX MNXR3421.
- D-Galacturonate ⇌ D-Tagaturonate in the cytosol. glucuronate isomerase (D-galacturonate) (EC 5.3.1.12), encoded by WP_000143781.1 or SAG0373_RS0100265. MetaNetX MNXR84894.
- D-Mannonate → 2-Dehydro-3-deoxy-D-gluconate + H2O in the cytosol. D-mannonate hydrolyase (EC 4.2.1.8), encoded by SAG0373_RS0100270 or WP_000426044.1. MetaNetX MNXR3617.
- 2-Dehydro-3-deoxy-D-gluconate + ATP → 2-Dehydro-3-deoxy-D-gluconate 6-phosphate + ADP + H+ in the cytosol. 2-dehydro-3-deoxygluconokinase (EC 2.7.1.178, 2.7.1.45), encoded by (SAG0373_RS0100245 or SAG0373_RS0107820) or SAG0373_RS0102150.
- 2-Dehydro-3-deoxy-D-gluconate + NAD+ ⇌ 2,5-Diketo-3-deoxy-D-gluconate + H+ + NADH in the cytosol. 2-deoxy-D-gluconate 3-dehydrogenase, encoded by SAG0373_RS0107830.
- L-Ribulose 5-phosphate ⇌ L-Xylulose 5-phosphate in the cytosol. L-ribulose-5-phosphate 3-epimerase (EC 5.1.3.22, 5.-.-.-), encoded by 1154964.3.1606_38.peg. MetaNetX MNXR5347.
- L-Ribulose 5-phosphate ⇌ D-xylulose 5-phosphate(2-) in the cytosol. L-ribulose-phosphate 4-epimerase (EC 5.1.3.4), encoded by SAG0373_RS0108035 or WP_001129982.1. MetaNetX MNXR4588.
- L-Xylulose 1-phosphate → Dihydroxyacetone phosphate + glycolaldehyde in the cytosol. Rhamnulose-1-phosphate aldolase (xylulose-1-phosphate) (EC 4.1.2.19), encoded by SAG0373_RS0108090. MetaNetX MNXR55400.
- Undecaprenyl phosphate + UDP-D-galactose(2-) ⇌ alpha-D-Galactosyl-diphosphoundecaprenol + UMP in the cytosol. UDP galactose:undecaprenyl-phosphate galactose phosphotransferase, encoded by SAG0373_RS0100770.
- UDPglucose ⇌ H2O + UDP-4-dehydro-6-deoxy-D-glucose in the cytosol. UDP-glucose 4,6-hydro-lyase (UDP-4-dehydro-6-deoxy-D-glucose-forming), encoded by WP_000426044.1 or SAG0373_RS0100270.
- aldehydo-D-xylose ⇌ D-xylulose in the cytosol. xylose isomerase (EC 5.3.1.5), encoded by QOR44_RS02235 or SAG0373_RS0103320. MetaNetX MNXR93714.

Subsystem: Pentose and glucuronate interconversions